# Fatty acid metabolism - Solitalea lacus
KEGG pathway slas01212
Organism: Solitalea lacus (Prokaryotes > Bacteria > Bacteroidota > Solitalea)
Derived from the reference map by orthology, which does not show that the pathway is active here.
Class: Pathway map

Fatty acid biosynthesis, elongation (module M00083, complete in this genome):
1) Acetyl-[acyl-carrier protein] + Malonyl-[acyl-carrier protein] => Acetoacetyl-[acp]. Acetyl-[acyl-carrier protein] + Malonyl-[acyl-carrier protein] <=> Acetoacetyl-[acp] + CO2 + Acyl-carrier protein (R04355, EC 2.3.1.179). Catalysed by 3-oxoacyl-[acyl-carrier-protein] synthase II: fabF (L2B55_18265).
2) Acetoacetyl-[acp] => (3R)-3-Hydroxybutanoyl-[acyl-carrier protein]. (3R)-3-Hydroxybutanoyl-[acyl-carrier protein] + NADP+ <=> Acetoacetyl-[acp] + NADPH + H+ (R04533, EC 1.1.1.100). Catalysed by 3-oxoacyl-[acyl-carrier protein] reductase: fabG (L2B55_05555).
3) (3R)-3-Hydroxybutanoyl-[acyl-carrier protein] => But-2-enoyl-[acyl-carrier protein]. (3R)-3-Hydroxybutanoyl-[acyl-carrier protein] <=> But-2-enoyl-[acyl-carrier protein] + H2O (R04428, EC 4.2.1.59). Catalysed by UDP-3-O-[3-hydroxymyristoyl] N-acetylglucosamine deacetylase / 3-hydroxyacyl-[acyl-carrier-protein] dehydratase: L2B55_02435.
4) But-2-enoyl-[acyl-carrier protein] => Butyryl-[acp]. Butyryl-[acp] + NAD+ <=> But-2-enoyl-[acyl-carrier protein] + NADH + H+ (R04429, EC 1.3.1.9). Catalysed by enoyl-[acyl-carrier protein] reductase I: L2B55_04795; enoyl-[acyl-carrier protein] reductase / trans-2-enoyl-CoA reductase (NAD+): L2B55_04805. Alternatively: Butyryl-[acp] + NADP+ <=> But-2-enoyl-[acyl-carrier protein] + NADPH + H+ (R04430, EC 1.3.1.10). Catalysed by enoyl-[acyl-carrier protein] reductase I: L2B55_04795.
5) Butyryl-[acp] + Malonyl-[acyl-carrier protein] => 3-Oxohexanoyl-[acp]. Butyryl-[acp] + Malonyl-[acyl-carrier protein] <=> 3-Oxohexanoyl-[acp] + CO2 + Acyl-carrier protein (R04952, EC 2.3.1.179). Catalysed by 3-oxoacyl-[acyl-carrier-protein] synthase II: fabF.
6) 3-Oxohexanoyl-[acp] => (3R)-3-Hydroxyhexanoyl-[acyl-carrier protein]. (3R)-3-Hydroxyhexanoyl-[acyl-carrier protein] + NADP+ <=> 3-Oxohexanoyl-[acp] + NADPH + H+ (R04953, EC 1.1.1.100). Catalysed by 3-oxoacyl-[acyl-carrier protein] reductase: fabG.
7) (3R)-3-Hydroxyhexanoyl-[acyl-carrier protein] => trans-Hex-2-enoyl-[acp]. (3R)-3-Hydroxyhexanoyl-[acyl-carrier protein] <=> trans-Hex-2-enoyl-[acp] + H2O (R04954, EC 4.2.1.59). Catalysed by UDP-3-O-[3-hydroxymyristoyl] N-acetylglucosamine deacetylase / 3-hydroxyacyl-[acyl-carrier-protein] dehydratase: L2B55_02435.
8) trans-Hex-2-enoyl-[acp] => Hexanoyl-[acp]. Hexanoyl-[acp] + NAD+ <=> trans-Hex-2-enoyl-[acp] + NADH + H+ (R04955, EC 1.3.1.9). Catalysed by enoyl-[acyl-carrier protein] reductase I: L2B55_04795; enoyl-[acyl-carrier protein] reductase / trans-2-enoyl-CoA reductase (NAD+): L2B55_04805. Alternatively: Hexanoyl-[acp] + NADP+ <=> trans-Hex-2-enoyl-[acp] + NADPH + H+ (R04956, EC 1.3.1.10). Catalysed by enoyl-[acyl-carrier protein] reductase I: L2B55_04795.
9) Hexanoyl-[acp] + Malonyl-[acyl-carrier protein] => 3-Oxooctanoyl-[acp]. Hexanoyl-[acp] + Malonyl-[acyl-carrier protein] <=> 3-Oxooctanoyl-[acp] + CO2 + Acyl-carrier protein (R04957, EC 2.3.1.179). Catalysed by 3-oxoacyl-[acyl-carrier-protein] synthase II: fabF.
10) 3-Oxooctanoyl-[acp] => (3R)-3-Hydroxyoctanoyl-[acyl-carrier protein]. (3R)-3-Hydroxyoctanoyl-[acyl-carrier protein] + NADP+ <=> 3-Oxooctanoyl-[acp] + NADPH + H+ (R04536, EC 1.1.1.100). Catalysed by 3-oxoacyl-[acyl-carrier protein] reductase: fabG.
11) (3R)-3-Hydroxyoctanoyl-[acyl-carrier protein] => trans-Oct-2-enoyl-[acp]. (3R)-3-Hydroxyoctanoyl-[acyl-carrier protein] <=> trans-Oct-2-enoyl-[acp] + H2O (R04537, EC 4.2.1.59). Catalysed by UDP-3-O-[3-hydroxymyristoyl] N-acetylglucosamine deacetylase / 3-hydroxyacyl-[acyl-carrier-protein] dehydratase: L2B55_02435.
12) trans-Oct-2-enoyl-[acp] => Octanoyl-[acp]. Octanoyl-[acp] + NAD+ <=> trans-Oct-2-enoyl-[acp] + NADH + H+ (R04958, EC 1.3.1.9). Catalysed by enoyl-[acyl-carrier protein] reductase I: L2B55_04795; enoyl-[acyl-carrier protein] reductase / trans-2-enoyl-CoA reductase (NAD+): L2B55_04805. Alternatively: Octanoyl-[acp] + NADP+ <=> trans-Oct-2-enoyl-[acp] + NADPH + H+ (R04959, EC 1.3.1.10). Catalysed by enoyl-[acyl-carrier protein] reductase I: L2B55_04795.
13) Octanoyl-[acp] + Malonyl-[acyl-carrier protein] => 3-Oxodecanoyl-[acp]. Octanoyl-[acp] + Malonyl-[acyl-carrier protein] <=> 3-Oxodecanoyl-[acp] + CO2 + Acyl-carrier protein (R04960, EC 2.3.1.179). Catalysed by 3-oxoacyl-[acyl-carrier-protein] synthase II: fabF.
14) 3-Oxodecanoyl-[acp] => (3R)-3-Hydroxydecanoyl-[acyl-carrier protein]. (3R)-3-Hydroxydecanoyl-[acyl-carrier protein] + NADP+ <=> 3-Oxodecanoyl-[acp] + NADPH (R04534, EC 1.1.1.100). Catalysed by 3-oxoacyl-[acyl-carrier protein] reductase: fabG.
15) (3R)-3-Hydroxydecanoyl-[acyl-carrier protein] => trans-Dec-2-enoyl-[acp]. (3R)-3-Hydroxydecanoyl-[acyl-carrier protein] <=> trans-Dec-2-enoyl-[acp] + H2O (R04535, EC 4.2.1.59). Catalysed by UDP-3-O-[3-hydroxymyristoyl] N-acetylglucosamine deacetylase / 3-hydroxyacyl-[acyl-carrier-protein] dehydratase: L2B55_02435.
16) trans-Dec-2-enoyl-[acp] => Decanoyl-[acp]. Decanoyl-[acp] + NAD+ <=> trans-Dec-2-enoyl-[acp] + NADH + H+ (R04961, EC 1.3.1.9). Catalysed by enoyl-[acyl-carrier protein] reductase I: L2B55_04795; enoyl-[acyl-carrier protein] reductase / trans-2-enoyl-CoA reductase (NAD+): L2B55_04805. Alternatively: Decanoyl-[acp] + NADP+ <=> trans-Dec-2-enoyl-[acp] + NADPH + H+ (R04962, EC 1.3.1.10). Catalysed by enoyl-[acyl-carrier protein] reductase I: L2B55_04795.
17) Decanoyl-[acp] + Malonyl-[acyl-carrier protein] => 3-Oxododecanoyl-[acp]. Decanoyl-[acp] + Malonyl-[acyl-carrier protein] <=> 3-Oxododecanoyl-[acp] + CO2 + Acyl-carrier protein (R04963, EC 2.3.1.179). Catalysed by 3-oxoacyl-[acyl-carrier-protein] synthase II: fabF.
18) 3-Oxododecanoyl-[acp] => (3R)-3-Hydroxydodecanoyl-[acyl-carrier protein]. (3R)-3-Hydroxydodecanoyl-[acyl-carrier protein] + NADP+ <=> 3-Oxododecanoyl-[acp] + NADPH + H+ (R04964, EC 1.1.1.100). Catalysed by 3-oxoacyl-[acyl-carrier protein] reductase: fabG.
19) (3R)-3-Hydroxydodecanoyl-[acyl-carrier protein] => trans-Dodec-2-enoyl-[acp]. (3R)-3-Hydroxydodecanoyl-[acyl-carrier protein] <=> trans-Dodec-2-enoyl-[acp] + H2O (R04965, EC 4.2.1.59). Catalysed by UDP-3-O-[3-hydroxymyristoyl] N-acetylglucosamine deacetylase / 3-hydroxyacyl-[acyl-carrier-protein] dehydratase: L2B55_02435.
20) trans-Dodec-2-enoyl-[acp] => Dodecanoyl-[acyl-carrier protein]. Dodecanoyl-[acyl-carrier protein] + NAD+ <=> trans-Dodec-2-enoyl-[acp] + NADH + H+ (R04724, EC 1.3.1.9). Catalysed by enoyl-[acyl-carrier protein] reductase I: L2B55_04795; enoyl-[acyl-carrier protein] reductase / trans-2-enoyl-CoA reductase (NAD+): L2B55_04805. Alternatively: Dodecanoyl-[acyl-carrier protein] + NADP+ <=> trans-Dodec-2-enoyl-[acp] + NADPH + H+ (R04725, EC 1.3.1.10). Catalysed by enoyl-[acyl-carrier protein] reductase I: L2B55_04795.
21) Dodecanoyl-[acyl-carrier protein] + Malonyl-[acyl-carrier protein] => 3-Oxotetradecanoyl-[acp]. Dodecanoyl-[acyl-carrier protein] + Malonyl-[acyl-carrier protein] <=> 3-Oxotetradecanoyl-[acp] + CO2 + Acyl-carrier protein (R04726, EC 2.3.1.179). Catalysed by 3-oxoacyl-[acyl-carrier-protein] synthase II: fabF.
22) 3-Oxotetradecanoyl-[acp] => (3R)-3-Hydroxytetradecanoyl-[acyl-carrier protein]. (3R)-3-Hydroxytetradecanoyl-[acyl-carrier protein] + NADP+ <=> 3-Oxotetradecanoyl-[acp] + NADPH + H+ (R04566, EC 1.1.1.100). Catalysed by 3-oxoacyl-[acyl-carrier protein] reductase: fabG.
23) (3R)-3-Hydroxytetradecanoyl-[acyl-carrier protein] => trans-Tetradec-2-enoyl-[acp]. (3R)-3-Hydroxytetradecanoyl-[acyl-carrier protein] <=> trans-Tetradec-2-enoyl-[acp] + H2O (R04568, EC 4.2.1.59). Catalysed by UDP-3-O-[3-hydroxymyristoyl] N-acetylglucosamine deacetylase / 3-hydroxyacyl-[acyl-carrier-protein] dehydratase: L2B55_02435.
24) trans-Tetradec-2-enoyl-[acp] => Tetradecanoyl-[acp]. Tetradecanoyl-[acp] + NAD+ <=> trans-Tetradec-2-enoyl-[acp] + NADH + H+ (R04966, EC 1.3.1.9). Catalysed by enoyl-[acyl-carrier protein] reductase I: L2B55_04795; enoyl-[acyl-carrier protein] reductase / trans-2-enoyl-CoA reductase (NAD+): L2B55_04805. Alternatively: Tetradecanoyl-[acp] + NADP+ <=> trans-Tetradec-2-enoyl-[acp] + NADPH + H+ (R04967, EC 1.3.1.10). Catalysed by enoyl-[acyl-carrier protein] reductase I: L2B55_04795.
25) Tetradecanoyl-[acp] + Malonyl-[acyl-carrier protein] => 3-Oxohexadecanoyl-[acp]. Tetradecanoyl-[acp] + Malonyl-[acyl-carrier protein] <=> 3-Oxohexadecanoyl-[acp] + CO2 + Acyl-carrier protein (R04968, EC 2.3.1.179). Catalysed by 3-oxoacyl-[acyl-carrier-protein] synthase II: fabF.
26) 3-Oxohexadecanoyl-[acp] => (3R)-3-Hydroxypalmitoyl-[acyl-carrier protein]. (3R)-3-Hydroxypalmitoyl-[acyl-carrier protein] + NADP+ <=> 3-Oxohexadecanoyl-[acp] + NADPH + H+ (R04543, EC 1.1.1.100). Catalysed by 3-oxoacyl-[acyl-carrier protein] reductase: fabG.
27) (3R)-3-Hydroxypalmitoyl-[acyl-carrier protein] => trans-Hexadec-2-enoyl-[acp]. (3R)-3-Hydroxypalmitoyl-[acyl-carrier protein] <=> trans-Hexadec-2-enoyl-[acp] + H2O (R04544, EC 4.2.1.59). Catalysed by UDP-3-O-[3-hydroxymyristoyl] N-acetylglucosamine deacetylase / 3-hydroxyacyl-[acyl-carrier-protein] dehydratase: L2B55_02435.
28) trans-Hexadec-2-enoyl-[acp] => Hexadecanoyl-[acp]. Hexadecanoyl-[acp] + NAD+ <=> trans-Hexadec-2-enoyl-[acp] + NADH + H+ (R04969, EC 1.3.1.9). Catalysed by enoyl-[acyl-carrier protein] reductase I: L2B55_04795; enoyl-[acyl-carrier protein] reductase / trans-2-enoyl-CoA reductase (NAD+): L2B55_04805. Alternatively: Hexadecanoyl-[acp] + NADP+ <=> trans-Hexadec-2-enoyl-[acp] + NADPH + H+ (R04970, EC 1.3.1.10). Catalysed by enoyl-[acyl-carrier protein] reductase I: L2B55_04795.

Fatty acid biosynthesis, initiation (module M00082, complete in this genome):
1) Acetyl-CoA => Malonyl-CoA. ATP + Acetyl-CoA + HCO3- <=> ADP + Orthophosphate + Malonyl-CoA (R00742, EC 6.4.1.2). Catalysed by acetyl-CoA carboxylase, biotin carboxylase subunit: accC (L2B55_17400); acetyl-CoA carboxylase carboxyl transferase subunit alpha: L2B55_16610; acetyl-CoA carboxylase carboxyl transferase subunit beta: accD (L2B55_12870); acetyl-CoA carboxylase biotin carboxyl carrier protein: accB (L2B55_17405).
2) Malonyl-CoA => Malonyl-[acyl-carrier protein]. Malonyl-CoA + Acyl-carrier protein <=> CoA + Malonyl-[acyl-carrier protein] (R01626, EC 2.3.1.39). Catalysed by [acyl-carrier-protein] S-malonyltransferase: fabD (L2B55_03285).
3) From the substrate of step 1: Acetyl-CoA => Acetyl-[acyl-carrier protein]. Reaction R01624. No gene is listed for this step.
4) Acetyl-[acyl-carrier protein] + Malonyl-[acyl-carrier protein] => Acetoacetyl-[acp]. Reaction R04355 (fabF), as in step 1 of module M00083.
- Alternative to steps 3-4: Acetyl-CoA + Malonyl-[acyl-carrier protein] => Acetoacetyl-[acp]. Acetyl-CoA + Malonyl-[acyl-carrier protein] <=> Acetoacetyl-[acp] + CoA + CO2 (R10707, EC 2.3.1.180). Catalysed by 3-oxoacyl-[acyl-carrier-protein] synthase III: L2B55_12010, L2B55_17410.

Further reactions:
- (S)-3-Hydroxyhexadecanoyl-CoA <=> 3-Oxopalmitoyl-CoA. (S)-3-Hydroxyhexadecanoyl-CoA + NAD+ <=> 3-Oxopalmitoyl-CoA + NADH + H+ (R04737, EC 1.1.1.35). Catalysed by 3-hydroxyacyl-CoA dehydrogenase: L2B55_16945.
- 3-Oxopalmitoyl-CoA <=> Tetradecanoyl-CoA + Acetyl-CoA. Tetradecanoyl-CoA + Acetyl-CoA <=> CoA + 3-Oxopalmitoyl-CoA (R03991, EC 2.3.1.16). Catalysed by acetyl-CoA acyltransferase: L2B55_16940.
- (S)-3-Hydroxytetradecanoyl-CoA <=> 3-Oxotetradecanoyl-CoA. (S)-3-Hydroxytetradecanoyl-CoA + NAD+ <=> 3-Oxotetradecanoyl-CoA + NADH (R04739, EC 1.1.1.35). Catalysed by 3-hydroxyacyl-CoA dehydrogenase: L2B55_16945.
- 3-Oxotetradecanoyl-CoA <=> Lauroyl-CoA + Acetyl-CoA. Lauroyl-CoA + Acetyl-CoA <=> CoA + 3-Oxotetradecanoyl-CoA (R03858, EC 2.3.1.16). Catalysed by acetyl-CoA acyltransferase: L2B55_16940.
- (S)-3-Hydroxydodecanoyl-CoA <=> 3-Oxododecanoyl-CoA. (S)-3-Hydroxydodecanoyl-CoA + NAD+ <=> 3-Oxododecanoyl-CoA + NADH + H+ (R04741, EC 1.1.1.35). Catalysed by 3-hydroxyacyl-CoA dehydrogenase: L2B55_16945.
- 3-Oxododecanoyl-CoA <=> Decanoyl-CoA + Acetyl-CoA. Decanoyl-CoA + Acetyl-CoA <=> CoA + 3-Oxododecanoyl-CoA (R04742, EC 2.3.1.16). Catalysed by acetyl-CoA acyltransferase: L2B55_16940.
- (S)-Hydroxydecanoyl-CoA <=> 3-Oxodecanoyl-CoA. (S)-Hydroxydecanoyl-CoA + NAD+ <=> 3-Oxodecanoyl-CoA + NADH + H+ (R04743, EC 1.1.1.35). Catalysed by 3-hydroxyacyl-CoA dehydrogenase: L2B55_16945.
- 3-Oxodecanoyl-CoA <=> Octanoyl-CoA + Acetyl-CoA. Octanoyl-CoA + Acetyl-CoA <=> CoA + 3-Oxodecanoyl-CoA (R03778, EC 2.3.1.16). Catalysed by acetyl-CoA acyltransferase: L2B55_16940.
- (S)-3-Hydroxyoctanoyl-CoA <=> 3-Oxooctanoyl-CoA. (S)-3-Hydroxyoctanoyl-CoA + NAD+ <=> 3-Oxooctanoyl-CoA + NADH + H+ (R04745, EC 1.1.1.35). Catalysed by 3-hydroxyacyl-CoA dehydrogenase: L2B55_16945.
- 3-Oxooctanoyl-CoA <=> Hexanoyl-CoA + Acetyl-CoA. Hexanoyl-CoA + Acetyl-CoA <=> CoA + 3-Oxooctanoyl-CoA (R04747, EC 2.3.1.16). Catalysed by acetyl-CoA acyltransferase: L2B55_16940.
- (S)-Hydroxyhexanoyl-CoA <=> 3-Oxohexanoyl-CoA. (S)-Hydroxyhexanoyl-CoA + NAD+ <=> 3-Oxohexanoyl-CoA + NADH + H+ (R04748, EC 1.1.1.35). Catalysed by 3-hydroxyacyl-CoA dehydrogenase: L2B55_16945.
- 3-Oxohexanoyl-CoA <=> Butanoyl-CoA + Acetyl-CoA. Acetyl-CoA + Butanoyl-CoA <=> CoA + 3-Oxohexanoyl-CoA (R01177, EC 2.3.1.16, 2.3.1.9). Catalysed by acetyl-CoA C-acetyltransferase: L2B55_12520; acetyl-CoA acyltransferase: L2B55_16940.
- (S)-3-Hydroxybutanoyl-CoA <=> Acetoacetyl-CoA. (S)-3-Hydroxybutanoyl-CoA + NAD+ <=> Acetoacetyl-CoA + NADH + H+ (R01975, EC 1.1.1.35). Catalysed by 3-hydroxyacyl-CoA dehydrogenase: L2B55_16945.
- Acetoacetyl-CoA <=> Acetyl-CoA. 2 Acetyl-CoA <=> CoA + Acetoacetyl-CoA (R00238, EC 2.3.1.16, 2.3.1.9). Catalysed by acetyl-CoA C-acetyltransferase: L2B55_12520; acetyl-CoA acyltransferase: L2B55_16940.
- Hexadecanoic acid => Palmitoyl-CoA. ATP + Hexadecanoic acid + CoA <=> AMP + Palmitoyl-CoA + Diphosphate (R01280, EC 6.2.1.3). Catalysed by long-chain-fatty-acid---CoA ligase: L2B55_00145, L2B55_07560, L2B55_16960, L2B55_16965.
- Hexadecanoyl-[acp] => 3-Oxostearoyl-[acp]. Hexadecanoyl-[acp] + Malonyl-[acyl-carrier protein] <=> 3-Oxostearoyl-[acp] + Acyl-carrier protein + CO2 (R07762, EC 2.3.1.179). Catalysed by 3-oxoacyl-[acyl-carrier-protein] synthase II: fabF.
- 3-Oxostearoyl-[acp] => (3R)-3-Hydroxyoctadecanoyl-[acyl-carrier protein]. 3-Oxostearoyl-[acp] + NADPH + H+ <=> (3R)-3-Hydroxyoctadecanoyl-[acyl-carrier protein] + NADP+ (R07763, EC 1.1.1.100). Catalysed by 3-oxoacyl-[acyl-carrier protein] reductase: fabG.
- (2E)-Octadecenoyl-[acp] => Octadecanoyl-[acyl-carrier protein]. (2E)-Octadecenoyl-[acp] + NADH + H+ <=> Octadecanoyl-[acyl-carrier protein] + NAD+ (R07765, EC 1.3.1.9). Catalysed by enoyl-[acyl-carrier protein] reductase I: L2B55_04795.
- Links Octadecanoyl-[acyl-carrier protein] and Oleoyl-[acyl-carrier protein]. Octadecanoyl-[acyl-carrier protein] + 2 Reduced ferredoxin + Oxygen + 2 H+ <=> Oleoyl-[acyl-carrier protein] + 2 Oxidized ferredoxin + 2 H2O (R03370, EC 1.14.19.2). Catalysed by acyl-[acyl-carrier protein] desaturase: L2B55_04570.
- Links Stearoyl-CoA and Oleoyl-CoA. Stearoyl-CoA + 2 Ferrocytochrome b5 + Oxygen + 2 H+ <=> Oleoyl-CoA + 2 Ferricytochrome b5 + 2 H2O (R02222, EC 1.14.19.1). Catalysed by stearoyl-CoA desaturase (Delta-9 desaturase): L2B55_01070, L2B55_11240.

Modules complete in this genome:
- beta-Oxidation, acyl-CoA synthesis (M00086)
- Fatty acid biosynthesis, initiation (M00082)
- Fatty acid biosynthesis, elongation (M00083)
